VITAMIN A METABOLISM in an organism or community that the file does not name
Subsystem of Skeletal Muscle ['T1(81439)'] (ACabbia/tissueModels-distance), a genome-scale metabolic model of an organism or community that the file does not name. It holds 5 reactions and 13 genes.
The model file names no subsystems; reactions are grouped by the subsystem or pathway that their identifiers have in BiGG, VMH, KEGG or MetaCyc, so a group may be only a fragment of its pathway.

1. 13-cis-retinoic acid isomerase
   all-trans-retinoate <=> isotretinoin  (cytoplasm)
   Genes: HGNC:4632 or HGNC:4632 or HGNC:4638 or HGNC:4626

2. retinol dehydrogenase (all-trans), EC 1.1.1.1, 1.1.1.105
   NAD(1-) + All-trans-Retinol <=> proton + NADH(2-) + All-trans-Retinal  (cytoplasm)
   Genes: HGNC:29674 or HGNC:9940

3. retinol dehydrogenase (all-trans,NADPH), EC 1.1.1.-, 1.1.1.300
   NADP(3-) + All-trans-Retinol => proton + NADPH(4-) + All-trans-Retinal  (cytoplasm)
   Genes: HGNC:14423 or HGNC:17964 or HGNC:19975 or HGNC:19977 or HGNC:19978 or HGNC:19979 or HGNC:30311

4. retinol acyltransferase
   fatty acyl-CoA + All-trans-Retinol => coenzyme A(4-) + 4 proton + fatty acid retinol  (cytoplasm)

5. retinyl ester hydrolase
   water + fatty acid retinol => fatty acid anion + proton + All-trans-Retinol  (cytoplasm)
   Genes: HGNC:24887